A KEGG organism pathway
Organism: Salmonella enterica subsp. enterica serovar Heidelberg 41578 (Prokaryotes > Bacteria > Enterobacteria > Salmonella)
Projected from a reference pathway through KEGG orthologs, so not all of it need apply to this organism.

Reaction sequence 1:
1. Pyruvate => (S)-2-Acetolactate. (S)-2-Acetolactate + CO2 <=> 2 Pyruvate (R00226, EC 2.2.1.6). Catalysed by acetolactate synthase I/II/III large subunit: SEEH1578_05130, SEEH1578_05620, SEEH1578_09610; acetolactate synthase I/III small subunit: SEEH1578_05125, ilvH (SEEH1578_09615); acetolactate synthase II small subunit: ilvM (SEEH1578_05625).
2. (S)-2-Acetolactate <=> 3-Hydroxy-3-methyl-2-oxobutanoic acid (R05071, EC 1.1.1.86). Catalysed by ketol-acid reductoisomerase: SEEH1578_05660.
3. 3-Hydroxy-3-methyl-2-oxobutanoic acid => (R)-2,3-Dihydroxy-3-methylbutanoate. (R)-2,3-Dihydroxy-3-methylbutanoate + NADP+ <=> 3-Hydroxy-3-methyl-2-oxobutanoic acid + NADPH + H+ (R04440, EC 1.1.1.86). Catalysed by ketol-acid reductoisomerase: SEEH1578_05660.
* Alternative to steps 2-3: (S)-2-Acetolactate => (R)-2,3-Dihydroxy-3-methylbutanoate. (R)-2,3-Dihydroxy-3-methylbutanoate + NADP+ <=> (S)-2-Acetolactate + NADPH + H+ (R04439, EC 1.1.1.86). Catalysed by ketol-acid reductoisomerase: SEEH1578_05660.
4. (R)-2,3-Dihydroxy-3-methylbutanoate => 3-Methyl-2-oxobutanoic acid. (R)-2,3-Dihydroxy-3-methylbutanoate <=> 3-Methyl-2-oxobutanoic acid + H2O (R04441, EC 4.2.1.9). Catalysed by dihydroxy-acid dehydratase: SEEH1578_03735, SEEH1578_05635.
5. 3-Methyl-2-oxobutanoic acid <=> L-Valine. L-Valine + 2-Oxoglutarate <=> 3-Methyl-2-oxobutanoic acid + L-Glutamate (R01214, EC 2.6.1.42). Catalysed by branched-chain amino acid aminotransferase: SEEH1578_05630.
6. New starting compound: 2-Oxobutanoate => (S)-2-Aceto-2-hydroxybutanoate. Pyruvate + 2-Oxobutanoate <=> (S)-2-Aceto-2-hydroxybutanoate + CO2 (R08648, EC 2.2.1.6). Catalysed by acetolactate synthase I/II/III large subunit: SEEH1578_05130, SEEH1578_05620, SEEH1578_09610; acetolactate synthase I/III small subunit: SEEH1578_05125, ilvH; acetolactate synthase II small subunit: ilvM.
7. (S)-2-Aceto-2-hydroxybutanoate <=> (R)-3-Hydroxy-3-methyl-2-oxopentanoate (R05069, EC 1.1.1.86). Catalysed by ketol-acid reductoisomerase: SEEH1578_05660.
8. (R)-3-Hydroxy-3-methyl-2-oxopentanoate => (R)-2,3-Dihydroxy-3-methylpentanoate. (R)-2,3-Dihydroxy-3-methylpentanoate + NADP+ <=> (R)-3-Hydroxy-3-methyl-2-oxopentanoate + NADPH + H+ (R05068, EC 1.1.1.86). Catalysed by ketol-acid reductoisomerase: SEEH1578_05660.
9. (R)-2,3-Dihydroxy-3-methylpentanoate => (S)-3-Methyl-2-oxopentanoic acid. (R)-2,3-Dihydroxy-3-methylpentanoate <=> (S)-3-Methyl-2-oxopentanoic acid + H2O (R05070, EC 4.2.1.9). Catalysed by dihydroxy-acid dehydratase: SEEH1578_03735, SEEH1578_05635.
10. (S)-3-Methyl-2-oxopentanoic acid <=> L-Isoleucine. L-Isoleucine + 2-Oxoglutarate <=> (S)-3-Methyl-2-oxopentanoic acid + L-Glutamate (R02199, EC 2.6.1.42). Catalysed by branched-chain amino acid aminotransferase: SEEH1578_05630.

Reaction sequence 2:
1. L-Aspartate => 4-Phospho-L-aspartate. ATP + L-Aspartate <=> ADP + 4-Phospho-L-aspartate (R00480, EC 2.7.2.4). Catalysed by aspartate kinase: SEEH1578_07270; bifunctional aspartokinase / homoserine dehydrogenase 1: thrA (SEEH1578_09040); bifunctional aspartokinase / homoserine dehydrogenase 2: metL (SEEH1578_06780).
2. 4-Phospho-L-aspartate => L-Aspartate 4-semialdehyde. L-Aspartate 4-semialdehyde + Orthophosphate + NADP+ <=> 4-Phospho-L-aspartate + NADPH + H+ (R02291, EC 1.2.1.11). Catalysed by aspartate-semialdehyde dehydrogenase: SEEH1578_03775.
3. L-Aspartate 4-semialdehyde => (2S,4S)-4-Hydroxy-2,3,4,5-tetrahydrodipicolinate. L-Aspartate 4-semialdehyde + Pyruvate <=> (2S,4S)-4-Hydroxy-2,3,4,5-tetrahydrodipicolinate + H2O (R10147, EC 4.3.3.7). Catalysed by 4-hydroxy-tetrahydrodipicolinate synthase: SEEH1578_21760.
4. (2S,4S)-4-Hydroxy-2,3,4,5-tetrahydrodipicolinate => 2,3,4,5-Tetrahydrodipicolinate. 2,3,4,5-Tetrahydrodipicolinate + NAD+ + H2O <=> (2S,4S)-4-Hydroxy-2,3,4,5-tetrahydrodipicolinate + NADH + H+ (R04198, EC 1.17.1.8). Catalysed by 4-hydroxy-tetrahydrodipicolinate reductase: SEEH1578_09355. Alternatively: 2,3,4,5-Tetrahydrodipicolinate + NADP+ + H2O <=> (2S,4S)-4-Hydroxy-2,3,4,5-tetrahydrodipicolinate + NADPH + H+ (R04199, EC 1.17.1.8). Catalysed by 4-hydroxy-tetrahydrodipicolinate reductase: SEEH1578_09355.
5. 2,3,4,5-Tetrahydrodipicolinate => N-Succinyl-2-L-amino-6-oxoheptanedioate. Succinyl-CoA + 2,3,4,5-Tetrahydrodipicolinate + H2O <=> CoA + N-Succinyl-2-L-amino-6-oxoheptanedioate (R04365, EC 2.3.1.117). Catalysed by 2,3,4,5-tetrahydropyridine-2,6-dicarboxylate N-succinyltransferase: dapD (SEEH1578_10185).
6. N-Succinyl-2-L-amino-6-oxoheptanedioate => N-Succinyl-LL-2,6-diaminoheptanedioate. N-Succinyl-LL-2,6-diaminoheptanedioate + 2-Oxoglutarate <=> N-Succinyl-2-L-amino-6-oxoheptanedioate + L-Glutamate (R04475, EC 2.6.1.17). Catalysed by acetylornithine/N-succinyldiaminopimelate aminotransferase: argD (SEEH1578_03425).
7. N-Succinyl-LL-2,6-diaminoheptanedioate => LL-2,6-Diaminoheptanedioate. N-Succinyl-LL-2,6-diaminoheptanedioate + H2O <=> Succinate + LL-2,6-Diaminoheptanedioate (R02734, EC 3.5.1.18). Catalysed by succinyl-diaminopimelate desuccinylase: SEEH1578_21730.
8. LL-2,6-Diaminoheptanedioate <=> meso-2,6-Diaminoheptanedioate (R02735, EC 5.1.1.7). Catalysed by diaminopimelate epimerase: dapF (SEEH1578_05810).
9. meso-2,6-Diaminoheptanedioate => L-Lysine. meso-2,6-Diaminoheptanedioate <=> L-Lysine + CO2 (R00451, EC 4.1.1.20). Catalysed by diaminopimelate decarboxylase: SEEH1578_01120.

Reaction sequence 3 (genes listed for only part of it):
1. L-Aspartate => 4-Phospho-L-aspartate. Reaction R00480 (SEEH1578_07270, thrA, metL), as in step 1 of reaction sequence 2.
2. 4-Phospho-L-aspartate => L-Aspartate 4-semialdehyde. Reaction R02291 (SEEH1578_03775), as in step 2 of reaction sequence 2.
3. L-Aspartate 4-semialdehyde => L-Homoserine. L-Homoserine + NAD+ <=> L-Aspartate 4-semialdehyde + NADH + H+ (R01773, EC 1.1.1.3). Catalysed by bifunctional aspartokinase / homoserine dehydrogenase 1: thrA; bifunctional aspartokinase / homoserine dehydrogenase 2: metL. Alternatively: L-Homoserine + NADP+ <=> L-Aspartate 4-semialdehyde + NADPH + H+ (R01775, EC 1.1.1.3). Catalysed by bifunctional aspartokinase / homoserine dehydrogenase 1: thrA; bifunctional aspartokinase / homoserine dehydrogenase 2: metL.
4. L-Homoserine => O-Succinyl-L-homoserine. Succinyl-CoA + L-Homoserine <=> CoA + O-Succinyl-L-homoserine (R01777, EC 2.3.1.46). Catalysed by homoserine O-succinyltransferase/O-acetyltransferase: SEEH1578_07070.
5. O-Succinyl-L-homoserine => L-Cystathionine. O-Succinyl-L-homoserine + L-Cysteine <=> L-Cystathionine + Succinate (R03260, EC 2.5.1.48). Catalysed by cystathionine gamma-synthase: SEEH1578_06775.
6. From the product of step 3: L-Homoserine => O-Phospho-L-homoserine. ATP + L-Homoserine <=> ADP + O-Phospho-L-homoserine (R01771, EC 2.7.1.39). Catalysed by homoserine kinase: SEEH1578_09045.
7. O-Phospho-L-homoserine => L-Cystathionine. Reaction R13363. No gene is listed for this step.
8. L-Cystathionine => L-Homocysteine. L-Cystathionine + H2O <=> L-Homocysteine + Ammonia + Pyruvate (R01286, EC 4.4.1.13). Catalysed by cysteine-S-conjugate beta-lyase: SEEH1578_01945; cysteine-S-conjugate beta-lyase: SEEH1578_17025.
9. L-Homocysteine => L-Methionine. 5-Methyltetrahydrofolate + L-Homocysteine <=> Tetrahydrofolate + L-Methionine (R00946, EC 2.1.1.13). Catalysed by 5-methyltetrahydrofolate--homocysteine methyltransferase: metH (SEEH1578_07100). Alternatively: 5-Methyltetrahydropteroyltri-L-glutamate + L-Homocysteine <=> Tetrahydropteroyltri-L-glutamate + L-Methionine (R04405, EC 2.1.1.14). Catalysed by 5-methyltetrahydropteroyltriglutamate--homocysteine methyltransferase: SEEH1578_05905.

Reaction sequence 4:
1. 5-Phospho-alpha-D-ribose 1-diphosphate => 1-(5-Phospho-D-ribosyl)-ATP. 1-(5-Phospho-D-ribosyl)-ATP + Diphosphate <=> ATP + 5-Phospho-alpha-D-ribose 1-diphosphate (R01071, EC 2.4.2.17). Catalysed by ATP phosphoribosyltransferase: hisG (SEEH1578_19635).
2. 1-(5-Phospho-D-ribosyl)-ATP => Phosphoribosyl-AMP. 1-(5-Phospho-D-ribosyl)-ATP + H2O <=> Phosphoribosyl-AMP + Diphosphate (R04035, EC 3.6.1.31). Catalysed by phosphoribosyl-AMP cyclohydrolase / phosphoribosyl-ATP pyrophosphohydrolase: SEEH1578_19670.
3. Phosphoribosyl-AMP => 5-(5-Phospho-D-ribosylaminoformimino)-1-(5-phosphoribosyl)-imidazole-4-carboxamide. Phosphoribosyl-AMP + H2O <=> 5-(5-Phospho-D-ribosylaminoformimino)-1-(5-phosphoribosyl)-imidazole-4-carboxamide (R04037, EC 3.5.4.19). Catalysed by phosphoribosyl-AMP cyclohydrolase / phosphoribosyl-ATP pyrophosphohydrolase: SEEH1578_19670.
4. 5-(5-Phospho-D-ribosylaminoformimino)-1-(5-phosphoribosyl)-imidazole-4-carboxamide <=> N-(5'-Phospho-D-1'-ribulosylformimino)-5-amino-1-(5''-phospho-D-ribosyl)-4-imidazolecarboxamide (R04640, EC 5.3.1.16). Catalysed by phosphoribosylformimino-5-aminoimidazole carboxamide ribotide isomerase: SEEH1578_19660.
5. N-(5'-Phospho-D-1'-ribulosylformimino)-5-amino-1-(5''-phospho-D-ribosyl)-4-imidazolecarboxamide => D-erythro-1-(Imidazol-4-yl)glycerol 3-phosphate. N-(5'-Phospho-D-1'-ribulosylformimino)-5-amino-1-(5''-phospho-D-ribosyl)-4-imidazolecarboxamide + L-Glutamine <=> D-erythro-1-(Imidazol-4-yl)glycerol 3-phosphate + 1-(5'-Phosphoribosyl)-5-amino-4-imidazolecarboxamide + L-Glutamate (R04558, EC 4.3.2.10). Catalysed by imidazole glycerol-phosphate synthase subunit HisF: SEEH1578_19665; imidazole glycerol-phosphate synthase subunit HisH: hisH (SEEH1578_19655).
6. D-erythro-1-(Imidazol-4-yl)glycerol 3-phosphate => 3-(Imidazol-4-yl)-2-oxopropyl phosphate. D-erythro-1-(Imidazol-4-yl)glycerol 3-phosphate <=> 3-(Imidazol-4-yl)-2-oxopropyl phosphate + H2O (R03457, EC 4.2.1.19). Catalysed by imidazoleglycerol-phosphate dehydratase / histidinol-phosphatase: SEEH1578_19650.
7. 3-(Imidazol-4-yl)-2-oxopropyl phosphate => L-Histidinol phosphate. L-Histidinol phosphate + 2-Oxoglutarate <=> 3-(Imidazol-4-yl)-2-oxopropyl phosphate + L-Glutamate (R03243, EC 2.6.1.9). Catalysed by histidinol-phosphate aminotransferase: SEEH1578_19645.
8. L-Histidinol phosphate => L-Histidinol. L-Histidinol phosphate + H2O <=> L-Histidinol + Orthophosphate (R03013, EC 3.1.3.15). Catalysed by imidazoleglycerol-phosphate dehydratase / histidinol-phosphatase: SEEH1578_19650.
9. L-Histidinol => L-Histidinal. L-Histidinol + NAD+ <=> L-Histidinal + NADH + H+ (R03012, EC 1.1.1.23). Catalysed by histidinol dehydrogenase: hisD (SEEH1578_19640).
10. L-Histidinal => L-Histidine. L-Histidinal + H2O + NAD+ <=> L-Histidine + NADH + H+ (R01163, EC 1.1.1.23). Catalysed by histidinol dehydrogenase: hisD.

Reaction sequence 5:
1. Phosphoenolpyruvate + D-Erythrose 4-phosphate => 2-Dehydro-3-deoxy-D-arabino-heptonate 7-phosphate. Phosphoenolpyruvate + D-Erythrose 4-phosphate + H2O <=> 2-Dehydro-3-deoxy-D-arabino-heptonate 7-phosphate + Orthophosphate (R01826, EC 2.5.1.54). Catalysed by 3-deoxy-7-phosphoheptulonate synthase: SEEH1578_13185, SEEH1578_15960, SEEH1578_22380.
2. 2-Dehydro-3-deoxy-D-arabino-heptonate 7-phosphate => 3-Dehydroquinate. 2-Dehydro-3-deoxy-D-arabino-heptonate 7-phosphate <=> 3-Dehydroquinate + Orthophosphate (R03083, EC 4.2.3.4). Catalysed by 3-dehydroquinate synthase: aroB (SEEH1578_03510).
3. 3-Dehydroquinate => 3-Dehydroshikimate. 3-Dehydroquinate <=> 3-Dehydroshikimate + H2O (R03084, EC 4.2.1.10). Catalysed by 3-dehydroquinate dehydratase I: aroD (SEEH1578_16020).
4. 3-Dehydroshikimate => Shikimate. Shikimate + NADP+ <=> 3-Dehydroshikimate + NADPH + H+ (R02413, EC 1.1.1.25). Catalysed by shikimate dehydrogenase: aroE (SEEH1578_03080), SEEH1578_05450.
5. Shikimate => Shikimate 3-phosphate. ATP + Shikimate <=> ADP + Shikimate 3-phosphate (R02412, EC 2.7.1.71). Catalysed by shikimate kinase: aroK (SEEH1578_03515), aroL (SEEH1578_11360).
6. Shikimate 3-phosphate => 5-O-(1-Carboxyvinyl)-3-phosphoshikimate. Phosphoenolpyruvate + Shikimate 3-phosphate <=> Orthophosphate + 5-O-(1-Carboxyvinyl)-3-phosphoshikimate (R03460, EC 2.5.1.19). Catalysed by 3-phosphoshikimate 1-carboxyvinyltransferase: SEEH1578_14090.
7. 5-O-(1-Carboxyvinyl)-3-phosphoshikimate => Chorismate. 5-O-(1-Carboxyvinyl)-3-phosphoshikimate <=> Chorismate + Orthophosphate (R01714, EC 4.2.3.5). Catalysed by chorismate synthase: SEEH1578_21195.

Reaction sequence 6:
1. Chorismate => Anthranilate. Chorismate + Ammonia <=> Anthranilate + Pyruvate + H2O (R00985, EC 4.1.3.27). Catalysed by anthranilate synthase component I: SEEH1578_17885; anthranilate synthase/phosphoribosyltransferase: SEEH1578_17890. Alternatively: Chorismate + L-Glutamine <=> Anthranilate + Pyruvate + L-Glutamate (R00986, EC 4.1.3.27). Catalysed by anthranilate synthase component I: SEEH1578_17885; anthranilate synthase/phosphoribosyltransferase: SEEH1578_17890.
2. Anthranilate => N-(5-Phospho-D-ribosyl)anthranilate. N-(5-Phospho-D-ribosyl)anthranilate + Diphosphate <=> Anthranilate + 5-Phospho-alpha-D-ribose 1-diphosphate (R01073, EC 2.4.2.18). Catalysed by anthranilate synthase/phosphoribosyltransferase: SEEH1578_17890.
3. N-(5-Phospho-D-ribosyl)anthranilate <=> 1-(2-Carboxyphenylamino)-1-deoxy-D-ribulose 5-phosphate (R03509, EC 5.3.1.24). Catalysed by indole-3-glycerol phosphate synthase / phosphoribosylanthranilate isomerase: SEEH1578_17895.
4. 1-(2-Carboxyphenylamino)-1-deoxy-D-ribulose 5-phosphate => Indoleglycerol phosphate. 1-(2-Carboxyphenylamino)-1-deoxy-D-ribulose 5-phosphate <=> Indoleglycerol phosphate + CO2 + H2O (R03508, EC 4.1.1.48). Catalysed by indole-3-glycerol phosphate synthase / phosphoribosylanthranilate isomerase: SEEH1578_17895.
5. Indoleglycerol phosphate => L-Tryptophan. L-Serine + Indoleglycerol phosphate <=> L-Tryptophan + D-Glyceraldehyde 3-phosphate + H2O (R02722, EC 4.2.1.20). Catalysed by tryptophan synthase alpha chain: trpA (SEEH1578_17905); tryptophan synthase beta chain: SEEH1578_17900.

Reaction sequence 7:
1. Glycerone phosphate <=> D-Glyceraldehyde 3-phosphate. D-Glyceraldehyde 3-phosphate <=> Glycerone phosphate (R01015, EC 5.3.1.1). Catalysed by triosephosphate isomerase (TIM): tpiA (SEEH1578_06670).
2. D-Glyceraldehyde 3-phosphate <=> 3-Phospho-D-glyceroyl phosphate. D-Glyceraldehyde 3-phosphate + Orthophosphate + NAD+ <=> 3-Phospho-D-glyceroyl phosphate + NADH + H+ (R01061, EC 1.2.1.12). Catalysed by glyceraldehyde 3-phosphate dehydrogenase (phosphorylating): gapA (SEEH1578_15680).
3. 3-Phospho-D-glyceroyl phosphate <=> 3-Phospho-D-glycerate. ATP + 3-Phospho-D-glycerate <=> ADP + 3-Phospho-D-glyceroyl phosphate (R01512, EC 2.7.2.3). Catalysed by phosphoglycerate kinase: pgk (SEEH1578_01465).
4. 3-Phospho-D-glycerate <=> 2-Phospho-D-glycerate. 2-Phospho-D-glycerate <=> 3-Phospho-D-glycerate (R01518, EC 5.4.2.11, 5.4.2.12). Catalysed by 2,3-bisphosphoglycerate-dependent phosphoglycerate mutase: gpmA (SEEH1578_13250); 2,3-bisphosphoglycerate-independent phosphoglycerate mutase: SEEH1578_04605; 2,3-bisphosphoglycerate-dependent phosphoglycerate mutase: SEEH1578_08965.
5. 2-Phospho-D-glycerate <=> Phosphoenolpyruvate. 2-Phospho-D-glycerate <=> Phosphoenolpyruvate + H2O (R00658, EC 4.2.1.11). Catalysed by enolase 1/2/3: eno (SEEH1578_00770).
6. Phosphoenolpyruvate => Pyruvate. ATP + Pyruvate <=> ADP + Phosphoenolpyruvate (R00200, EC 2.7.1.40). Catalysed by pyruvate kinase: SEEH1578_16120, SEEH1578_18750.

Reaction sequence 8:
1. L-Glutamate => N-Acetyl-L-glutamate. Acetyl-CoA + L-Glutamate <=> CoA + N-Acetyl-L-glutamate (R00259, EC 2.3.1.1). Catalysed by amino-acid N-acetyltransferase: SEEH1578_01010.
2. N-Acetyl-L-glutamate => N-Acetyl-L-glutamate 5-phosphate. ATP + N-Acetyl-L-glutamate <=> ADP + N-Acetyl-L-glutamate 5-phosphate (R02649, EC 2.7.2.8). Catalysed by acetylglutamate kinase: SEEH1578_06855.
3. N-Acetyl-L-glutamate 5-phosphate => N-Acetyl-L-glutamate 5-semialdehyde. N-Acetyl-L-glutamate 5-semialdehyde + Orthophosphate + NADP+ <=> N-Acetyl-L-glutamate 5-phosphate + NADPH + H+ (R03443, EC 1.2.1.38). Catalysed by N-acetyl-gamma-glutamyl-phosphate reductase: argC (SEEH1578_06850).
4. N-Acetyl-L-glutamate 5-semialdehyde => N-Acetylornithine. N-Acetylornithine + 2-Oxoglutarate <=> N-Acetyl-L-glutamate 5-semialdehyde + L-Glutamate (R02283, EC 2.6.1.11). Catalysed by acetylornithine/N-succinyldiaminopimelate aminotransferase: argD.
5. N-Acetylornithine => L-Ornithine. N-Acetylornithine + H2O <=> Acetate + L-Ornithine (R00669, EC 3.5.1.16). Catalysed by acetylornithine deacetylase: SEEH1578_06845.

Reaction sequence 9:
1. D-Fructose 6-phosphate + D-Glyceraldehyde 3-phosphate <=> D-Erythrose 4-phosphate + D-Xylulose 5-phosphate (R01067, EC 2.2.1.1). Catalysed by transketolase: SEEH1578_01500, SEEH1578_20970, SEEH1578_20975, SEEH1578_21685.
2. D-Erythrose 4-phosphate + D-Fructose 6-phosphate <=> Sedoheptulose 7-phosphate + D-Glyceraldehyde 3-phosphate. Sedoheptulose 7-phosphate + D-Glyceraldehyde 3-phosphate <=> D-Erythrose 4-phosphate + D-Fructose 6-phosphate (R08575, EC 2.2.1.2). Catalysed by transaldolase: SEEH1578_09065, SEEH1578_21680.
3. Sedoheptulose 7-phosphate + D-Glyceraldehyde 3-phosphate <=> D-Ribose 5-phosphate + D-Xylulose 5-phosphate (R01641, EC 2.2.1.1). Catalysed by transketolase: SEEH1578_01500, SEEH1578_20970, SEEH1578_20975, SEEH1578_21685.
4. D-Xylulose 5-phosphate <=> D-Ribulose 5-phosphate. D-Ribulose 5-phosphate <=> D-Xylulose 5-phosphate (R01529, EC 5.1.3.1). Catalysed by ribulose-phosphate 3-epimerase: SEEH1578_01235, SEEH1578_03495, SEEH1578_06665.
5. D-Ribulose 5-phosphate <=> D-Ribose 5-phosphate. D-Ribose 5-phosphate <=> D-Ribulose 5-phosphate (R01056, EC 5.3.1.6). Catalysed by ribose 5-phosphate isomerase A: SEEH1578_01435; ribose 5-phosphate isomerase B: SEEH1578_01260.

Reaction sequence 10:
1. D-Ribulose 5-phosphate + Formaldehyde <=> D-arabino-Hex-3-ulose 6-phosphate (R05338, EC 4.1.2.43). Catalysed by 3-hexulose-6-phosphate synthase: SEEH1578_22575.
2. D-arabino-Hex-3-ulose 6-phosphate <=> D-Fructose 6-phosphate (R05339, EC 5.3.1.27). Catalysed by 6-phospho-3-hexuloisomerase: SEEH1578_01225, SEEH1578_22580.
3. D-Fructose 6-phosphate <=> D-Fructose 1,6-bisphosphate. ATP + D-Fructose 6-phosphate <=> ADP + D-Fructose 1,6-bisphosphate (R00756, EC 2.7.1.11). Catalysed by 6-phosphofructokinase 2: SEEH1578_15860.
4. D-Fructose 1,6-bisphosphate <=> D-Glyceraldehyde 3-phosphate. D-Fructose 1,6-bisphosphate <=> Glycerone phosphate + D-Glyceraldehyde 3-phosphate (R01068, EC 4.1.2.13). Catalysed by fructose-bisphosphate aldolase, class II: SEEH1578_01460; fructose-bisphosphate aldolase, class I: SEEH1578_19975.

Reaction sequence 11:
1. 3-Phospho-D-glycerate <=> 3-Phosphonooxypyruvate. 3-Phospho-D-glycerate + NAD+ <=> 3-Phosphonooxypyruvate + NADH + H+ (R01513, EC 1.1.1.95). Catalysed by D-3-phosphoglycerate dehydrogenase / 2-oxoglutarate reductase: SEEH1578_01430.
2. 3-Phosphonooxypyruvate <=> O-Phospho-L-serine. O-Phospho-L-serine + 2-Oxoglutarate <=> 3-Phosphonooxypyruvate + L-Glutamate (R04173, EC 2.6.1.52). Catalysed by phosphoserine aminotransferase: SEEH1578_14085.
3. O-Phospho-L-serine => L-Serine. O-Phospho-L-serine + H2O <=> L-Serine + Orthophosphate (R00582, EC 3.1.3.3). Catalysed by phosphoserine phosphatase: serB (SEEH1578_08930).

Reaction sequence 12:
1. Chorismate <=> Prephenate (R01715, EC 5.4.99.5). Catalysed by chorismate mutase: SEEH1578_15570; chorismate mutase / prephenate dehydratase: pheA (SEEH1578_22365); chorismate mutase / prephenate dehydrogenase: tyrA (SEEH1578_22375).
2. Prephenate => Phenylpyruvate. Prephenate <=> Phenylpyruvate + H2O + CO2 (R01373, EC 4.2.1.51). Catalysed by chorismate mutase / prephenate dehydratase: pheA.
3. Phenylpyruvate => L-Phenylalanine. L-Phenylalanine + 2-Oxoglutarate <=> Phenylpyruvate + L-Glutamate (R00694, EC 2.6.1.1, 2.6.1.57, 2.6.1.9). Catalysed by aspartate aminotransferase: SEEH1578_14190; histidinol-phosphate aminotransferase: SEEH1578_19645; aromatic-amino-acid transaminase: SEEH1578_07410.

Reaction sequence 13:
1. Chorismate => Prephenate. Reaction R01715 (SEEH1578_15570, pheA, tyrA), as in step 1 of reaction sequence 12.
2. Prephenate => 3-(4-Hydroxyphenyl)pyruvate. Prephenate + NAD+ <=> 3-(4-Hydroxyphenyl)pyruvate + CO2 + NADH + H+ (R01728, EC 1.3.1.12). Catalysed by chorismate mutase / prephenate dehydrogenase: tyrA.
3. 3-(4-Hydroxyphenyl)pyruvate => L-Tyrosine. L-Tyrosine + 2-Oxoglutarate <=> 3-(4-Hydroxyphenyl)pyruvate + L-Glutamate (R00734, EC 2.6.1.1, 2.6.1.57, 2.6.1.9). Catalysed by aspartate aminotransferase: SEEH1578_14190; histidinol-phosphate aminotransferase: SEEH1578_19645; aromatic-amino-acid transaminase: SEEH1578_07410.

Reaction sequence 14:
1. Oxaloacetate + Acetyl-CoA => Citrate. Citrate + CoA <=> Acetyl-CoA + H2O + Oxaloacetate (R00351, EC 2.3.3.1, 2.3.3.5). Catalysed by citrate synthase: gltA (SEEH1578_13055); 2-methylcitrate synthase: SEEH1578_11265.
2. Citrate => Isocitrate. Citrate <=> cis-Aconitate + H2O (R01325, EC 4.2.1.3). Catalysed by aconitate hydratase: SEEH1578_17825; aconitate hydratase 2 / 2-methylisocitrate dehydratase: SEEH1578_09830. Then: Isocitrate <=> cis-Aconitate + H2O (R01900, EC 4.2.1.3). Catalysed by aconitate hydratase: SEEH1578_17825; aconitate hydratase 2 / 2-methylisocitrate dehydratase: SEEH1578_09830. Alternatively: Citrate <=> Isocitrate (R01324, EC 4.2.1.3). Catalysed by aconitate hydratase: SEEH1578_17825; aconitate hydratase 2 / 2-methylisocitrate dehydratase: SEEH1578_09830.
3. Isocitrate => 2-Oxoglutarate. Isocitrate + NADP+ <=> Oxalosuccinate + NADPH + H+ (R01899, EC 1.1.1.42). Catalysed by isocitrate dehydrogenase: SEEH1578_15425. Then: Oxalosuccinate <=> 2-Oxoglutarate + CO2 (R00268, EC 1.1.1.42). Catalysed by isocitrate dehydrogenase: SEEH1578_15425. Alternatively: Isocitrate + NADP+ <=> 2-Oxoglutarate + CO2 + NADPH + H+ (R00267, EC 1.1.1.42). Catalysed by isocitrate dehydrogenase: SEEH1578_15425.

Reaction sequence 15:
1. L-Glutamate => L-Glutamyl 5-phosphate. ATP + L-Glutamate <=> ADP + L-Glutamyl 5-phosphate (R00239, EC 2.7.2.11). Catalysed by glutamate 5-kinase: SEEH1578_10710.
2. L-Glutamyl 5-phosphate => L-Glutamate 5-semialdehyde. L-Glutamate 5-semialdehyde + Orthophosphate + NADP+ <=> L-Glutamyl 5-phosphate + NADPH + H+ (R03313, EC 1.2.1.41). Catalysed by glutamate-5-semialdehyde dehydrogenase: proA (SEEH1578_10715).
3. L-Glutamate 5-semialdehyde => (S)-1-Pyrroline-5-carboxylate. L-Glutamate 5-semialdehyde <=> (S)-1-Pyrroline-5-carboxylate + H2O (R03314). Non-enzymatic.
4. (S)-1-Pyrroline-5-carboxylate => L-Proline. L-Proline + NADP+ <=> (S)-1-Pyrroline-5-carboxylate + NADPH + H+ (R01251, EC 1.5.1.2). Catalysed by pyrroline-5-carboxylate reductase: SEEH1578_11350.

Reaction sequence 16:
1. Carbamoyl phosphate + L-Ornithine => L-Citrulline. Carbamoyl phosphate + L-Ornithine <=> Orthophosphate + L-Citrulline (R01398, EC 2.1.3.3). Catalysed by ornithine carbamoyltransferase: SEEH1578_08385, SEEH1578_08405.
2. L-Citrulline + L-Aspartate => N-(L-Arginino)succinate. ATP + L-Citrulline + L-Aspartate <=> AMP + Diphosphate + N-(L-Arginino)succinate (R01954, EC 6.3.4.5). Catalysed by argininosuccinate synthase: SEEH1578_02555.
3. N-(L-Arginino)succinate => L-Arginine + Fumarate. N-(L-Arginino)succinate <=> Fumarate + L-Arginine (R01086, EC 4.3.2.1). Catalysed by argininosuccinate lyase: SEEH1578_06860.

Reaction sequence 17:
1. L-Serine => O-Acetyl-L-serine. L-Serine + Acetyl-CoA <=> O-Acetyl-L-serine + CoA (R00586, EC 2.3.1.30). Catalysed by serine O-acetyltransferase: cysE (SEEH1578_04580).
2. O-Acetyl-L-serine + Hydrogen sulfide => L-Cysteine. O-Acetyl-L-serine + Hydrogen sulfide <=> L-Cysteine + Acetate (R00897, EC 2.5.1.47). Catalysed by cysteine synthase: SEEH1578_11720, SEEH1578_21465.

Reaction sequence 18 (genes listed for only part of it):
1. Pyruvate => (R)-2-Methylmalate. Reaction R07399. No gene is listed for this step.
2. (R)-2-Methylmalate => 2-Methylmaleate. (R)-2-Methylmalate <=> 2-Methylmaleate + H2O (R03896, EC 4.2.1.35). Catalysed by 3-isopropylmalate/(R)-2-methylmalate dehydratase large subunit: SEEH1578_09585, SEEH1578_11055; 3-isopropylmalate/(R)-2-methylmalate dehydratase small subunit: leuD (SEEH1578_09580), SEEH1578_11060.
3. 2-Methylmaleate => D-erythro-3-Methylmalate. 2-Methylmaleate + H2O <=> D-erythro-3-Methylmalate (R03898, EC 4.2.1.35). Catalysed by 3-isopropylmalate/(R)-2-methylmalate dehydratase large subunit: SEEH1578_09585, SEEH1578_11055; 3-isopropylmalate/(R)-2-methylmalate dehydratase small subunit: leuD, SEEH1578_11060.
4. D-erythro-3-Methylmalate => 2-Oxobutanoate. 2-Oxobutanoate + CO2 + NADH + H+ <=> D-erythro-3-Methylmalate + NAD+ (R00994, EC 1.1.1.85). Catalysed by 3-isopropylmalate dehydrogenase: SEEH1578_09590.

Reaction sequence 19 (genes listed for only part of it):
1. L-Methionine => S-Adenosyl-L-methionine. Orthophosphate + Diphosphate + S-Adenosyl-L-methionine <=> ATP + L-Methionine + H2O (R00177, EC 2.5.1.6). Catalysed by S-adenosylmethionine synthetase: SEEH1578_01575.
2. S-Adenosyl-L-methionine => S-Adenosyl-L-homocysteine. Reaction R10404. No gene is listed for this step.
3. S-Adenosyl-L-homocysteine => S-Ribosyl-L-homocysteine. S-Adenosyl-L-homocysteine + H2O <=> S-Ribosyl-L-homocysteine + Adenine (R00194, EC 3.2.2.9). Catalysed by adenosylhomocysteine nucleosidase: SEEH1578_10155.
4. S-Ribosyl-L-homocysteine => L-Homocysteine. S-Ribosyl-L-homocysteine <=> (S)-4,5-Dihydroxypentane-2,3-dione + L-Homocysteine (R01291, EC 4.4.1.21). Catalysed by S-ribosylhomocysteine lyase: SEEH1578_22900.
5. L-Homocysteine => L-Cystathionine. Reaction R10305. No gene is listed for this step.
6. L-Cystathionine => L-Cysteine. Reaction R01001. No gene is listed for this step.

Further reactions:
* N-Acetyl-L-citrulline => L-Citrulline. N-Acetyl-L-citrulline + H2O <=> Acetate + L-Citrulline (R09107, EC 3.5.1.16). Catalysed by acetylornithine deacetylase: SEEH1578_06845.
* L-Threonine => 2-Oxobutanoate. L-Threonine <=> 2-Oxobutanoate + Ammonia (R00996, EC 4.3.1.19). Catalysed by threonine dehydratase: SEEH1578_02365, SEEH1578_05640.
* O-Phospho-L-homoserine => L-Threonine. O-Phospho-L-homoserine + H2O <=> L-Threonine + Orthophosphate (R01466, EC 4.2.3.1). Catalysed by threonine synthase: SEEH1578_09050.
* Prephenate => L-Arogenate. Oxaloacetate + L-Arogenate <=> L-Aspartate + Prephenate (R01731, EC 2.6.1.57). Catalysed by aromatic-amino-acid transaminase: SEEH1578_07410.
* L-Arogenate => L-Phenylalanine. L-Arogenate <=> L-Phenylalanine + H2O + CO2 (R00691, EC 4.2.1.51). Catalysed by chorismate mutase / prephenate dehydratase: pheA.
* D-Ribose 5-phosphate => 5-Phospho-alpha-D-ribose 1-diphosphate. ATP + D-Ribose 5-phosphate <=> AMP + 5-Phospho-alpha-D-ribose 1-diphosphate (R01049, EC 2.7.6.1). Catalysed by ribose-phosphate pyrophosphokinase: SEEH1578_18160.
* 3-Methyl-2-oxobutanoic acid => alpha-Isopropylmalate. alpha-Isopropylmalate + CoA <=> Acetyl-CoA + 3-Methyl-2-oxobutanoic acid + H2O (R01213, EC 2.3.3.13). Catalysed by 2-isopropylmalate synthase: SEEH1578_09595.
* alpha-Isopropylmalate => (2R,3S)-3-Isopropylmalate. (2R,3S)-3-Isopropylmalate <=> alpha-Isopropylmalate (R10170, EC 4.2.1.33). Catalysed by 3-isopropylmalate/(R)-2-methylmalate dehydratase large subunit: SEEH1578_09585, SEEH1578_11055; 3-isopropylmalate/(R)-2-methylmalate dehydratase small subunit: leuD, SEEH1578_11060.
* (2R,3S)-3-Isopropylmalate => 4-Methyl-2-oxopentanoate. (2R,3S)-3-Isopropylmalate + NAD+ <=> 4-Methyl-2-oxopentanoate + CO2 + NADH + H+ (R10052, EC 1.1.1.85). Catalysed by 3-isopropylmalate dehydrogenase: SEEH1578_09590.
* L-Aspartate <=> Oxaloacetate. L-Aspartate + 2-Oxoglutarate <=> Oxaloacetate + L-Glutamate (R00355, EC 2.6.1.1). Catalysed by aspartate aminotransferase: SEEH1578_14190.
* L-Aspartate => L-Asparagine. ATP + L-Aspartate + Ammonia <=> AMP + Diphosphate + L-Asparagine (R00483, EC 6.3.1.1). Catalysed by aspartate--ammonia ligase: SEEH1578_05540.
* L-Aspartate => L-Asparagine. ATP + L-Aspartate + L-Glutamine + H2O <=> AMP + Diphosphate + L-Asparagine + L-Glutamate (R00578, EC 6.3.5.4). Catalysed by asparagine synthase (glutamine-hydrolysing): asnB (SEEH1578_12800).
* L-Glutamate => L-Glutamine. ATP + L-Glutamate + Ammonia <=> ADP + Orthophosphate + L-Glutamine (R00253, EC 6.3.1.2). Catalysed by glutamine synthetase: glnA (SEEH1578_06085).
* L-Glutamine => L-Glutamate. 2 L-Glutamate + NADP+ <=> L-Glutamine + 2-Oxoglutarate + NADPH + H+ (R00114, EC 1.4.1.13). Catalysed by glutamate synthase (NADPH) large chain: gltB (SEEH1578_02755); glutamate synthase (NADPH) small chain: gltD (SEEH1578_02760).
* L-Threonine <=> Glycine. L-Threonine <=> Glycine + Acetaldehyde (R00751, EC 4.1.2.48). Catalysed by threonine aldolase: SEEH1578_13880.
* Glycine <=> L-Serine. 5,10-Methylenetetrahydrofolate + Glycine + H2O <=> Tetrahydrofolate + L-Serine (R00945, EC 2.1.2.1). Catalysed by glycine hydroxymethyltransferase: glyA (SEEH1578_22095).
* L-Serine => Pyruvate. L-Serine <=> Pyruvate + Ammonia (R00220, EC 4.3.1.17, 4.3.1.19). Catalysed by L-serine dehydratase: SEEH1578_00910, SEEH1578_02345, SEEH1578_18390, SEEH1578_20255; threonine dehydratase: SEEH1578_02365, SEEH1578_05640.
* 2-Oxoglutarate <=> L-Glutamate. L-Alanine + 2-Oxoglutarate <=> Pyruvate + L-Glutamate (R00258, EC 2.6.1.2). Catalysed by alanine-synthesizing transaminase: SEEH1578_20925.
* (S)-1-Pyrroline-5-carboxylate => L-Proline. L-Proline + NAD+ <=> (S)-1-Pyrroline-5-carboxylate + NADH + H+ (R01248, EC 1.5.1.2). Catalysed by pyrroline-5-carboxylate reductase: SEEH1578_11350.
* O-Phospho-L-serine => L-Cysteine. O-Phospho-L-serine + Hydrogen sulfide <=> L-Cysteine + Orthophosphate (R07274, EC 2.5.1.47). Catalysed by cysteine synthase: SEEH1578_11720, SEEH1578_21465.
* O-Acetyl-L-serine => S-Sulfo-L-cysteine. O-Acetyl-L-serine + Thiosulfate <=> S-Sulfo-L-cysteine + Acetate (R03132, EC 2.5.1.144). Catalysed by S-sulfo-L-cysteine synthase (O-acetyl-L-serine-dependent): cysM (SEEH1578_21525).
* L-Histidinol => L-Histidine. L-Histidinol + 2 NAD+ + H2O <=> L-Histidine + 2 NADH + 2 H+ (R01158, EC 1.1.1.23). Catalysed by histidinol dehydrogenase: hisD.
* L-Leucine <=> 4-Methyl-2-oxopentanoate. L-Leucine + 2-Oxoglutarate <=> 4-Methyl-2-oxopentanoate + L-Glutamate (R01090, EC 2.6.1.42). Catalysed by branched-chain amino acid aminotransferase: SEEH1578_05630.

Name of this pathway: Biosynthesis of amino acids - Salmonella enterica subsp. enterica serovar Heidelberg 41578
KEGG pathway seeh01230
Class: Pathway map

This map presents a modular architecture of the biosynthesis pathways of twenty amino acids, which may be viewed as consisting of the core part and its extensions. The core part is the KEGG module for conversion of three-carbon compounds from glyceraldehyde-3P to pyruvate, together with the pathways around serine and glycine. This KEGG module is the most conserved one in the KEGG MODULE database and is found in almost all the completely sequenced genomes. The extensions are the pathways containing the reaction modules RM001, RM033, RM032, and RM002 for biosynthesis of branched-chain amino acids (left) and basic amino acids (bottom), and the pathways for biosynthesis of histidine and aromatic amino acids (top right). It is interesting to note that the so-called essential amino acids that cannot be synthesized in human and other organisms generally appear in these extensions. Furthermore, the bottom extension of basic amino acids appears to be most divergent containing multiple pathways for lysine biosynthesis and multiple gene sets for arginine biosynthesis.

Modules complete in this genome:
* Valine/isoleucine biosynthesis, pyruvate => valine / 2-oxobutanoate => isoleucine (M00019)
* Serine biosynthesis, glycerate-3P => serine (M00020)
* Cysteine biosynthesis, serine => cysteine (M00021)
* Shikimate pathway, phosphoenolpyruvate + erythrose-4P => chorismate (M00022)
* Tryptophan biosynthesis, chorismate => tryptophan (M00023)
* Phenylalanine biosynthesis, chorismate => phenylpyruvate => phenylalanine (M00024)
* Tyrosine biosynthesis, chorismate => HPP => tyrosine (M00025)
* Histidine biosynthesis, PRPP => histidine (M00026)
* Ornithine biosynthesis, glutamate => ornithine (M00028)
* Formaldehyde assimilation, ribulose monophosphate pathway (M00345)
* Citrate cycle, first carbon oxidation, oxaloacetate => 2-oxoglutarate (M00010)
* Glycolysis, core module involving three-carbon compounds (M00002)
* PRPP biosynthesis, ribose-5P => PRPP (M00005)
* Pentose phosphate pathway, non-oxidative phase, fructose-6P => ribose-5P (M00007)
* Proline biosynthesis, glutamate => proline (M00015)
* Lysine biosynthesis, succinyl-DAP pathway, aspartate => lysine (M00016)
* Methionine biosynthesis, aspartate => homoserine => methionine (M00017)
* Threonine biosynthesis, aspartate => homoserine => threonine (M00018)
* Isoleucine biosynthesis, threonine => 2-oxobutanoate => isoleucine (M00570)
* Pentose phosphate pathway, archaea, fructose-6P => ribose-5P (M00580)
* Leucine biosynthesis, 2-oxoisovalerate => 2-oxoisocaproate (M00432)
* Arginine biosynthesis, ornithine => arginine (M00844)
